# Riboflavin metabolism - Candidatus Bathyarchaeota archaeon BA1
KEGG pathway barc00740
Organism: Candidatus Bathyarchaeota archaeon BA1 (Prokaryotes > Archaea > Bathyarchaeota > unclassified Bathyarchaeota)
Derived from the reference map by orthology, which does not show that the pathway is active here.
Only part of this genome's gene assignments is listed here.
Class: Metabolism > Metabolism of cofactors and vitamins

Reactions
FMN => FAD. ATP + FMN <=> Diphosphate + FAD (R00161, EC 2.7.7.2). Catalysed by FAD synthetase: ribL (AOA65_2398).
Riboflavin => FMN. CTP + Riboflavin <=> CDP + FMN (R08574, EC 2.7.1.161). Catalysed by riboflavin kinase, archaea type: ribK (AOA65_2401).
Dimethylallyl phosphate + Reduced FMN => Prenylated FMNH2. Dimethylallyl phosphate + Reduced FMN <=> Prenylated FMNH2 + Orthophosphate (R11225, EC 2.5.1.129). Catalysed by flavin prenyltransferase: AOA65_2065.
